Starch and sucrose metabolism in Burkholderia cepacia
Subsystem of 292.0 (lanl/friendlyNets), a genome-scale metabolic model of Burkholderia cepacia. It holds 4 reactions and 6 genes.
The model file names no subsystems; reactions are grouped by the subsystem or pathway that their identifiers have in BiGG, VMH, KEGG or MetaCyc, so a group may be only a fragment of its pathway.

- Maltose + H2O → 2 D-Glucose in the cytosol. maltose glucohydrolase (EC 3.2.1.20), encoded by WP_069254427.1.
- H2O + TRHL ⇌ 2 D-Glucose in the cytosol. alpha,alpha-Trehalose glucohydrolase (EC 3.2.1.28), encoded by WP_059587020.1.
- Trehalose 6-phosphate + H2O → TRHL + Phosphate in the cytosol. Trehalose-6-phosphate phosphohydrolase (EC 3.1.3.12), encoded by WP_021163098.1.
- CELB + H2O → 2 D-Glucose in the cytosol. cellobiose glucohydrolase (EC 3.2.1.21, 3.2.1.74), encoded by WP_069254894.1 or WP_069254222.1 or WP_069253716.1.